Valine, leucine and isoleucine biosynthesis in Myxococcus fulvus (strain ATCC BAA-855 / HW-1)
Subsystem of Path2Models BMID000000142005, a genome-scale metabolic model of Myxococcus fulvus (strain ATCC BAA-855 / HW-1). It holds 12 reactions and 8 genes.
The model assigns no subsystems; reactions are grouped by the KEGG pathway of their KEGG reaction, so a group may be only a fragment of its pathway. Arrows are two-way because the pipeline did not curate directions.

1. 2,3-Dihydroxy-3-methylbutanoate hydro-lyase (MNXR1535_i), EC 4.2.1.9
   2,3-dihydroxy-3-methylbutanoate <=> H2O + 3-methyl-2-oxobutanoate  (intracellular)

2. L-Valine:2-oxoglutarate aminotransferase (MNXR32586_i), EC 2.6.1.42, 2.6.1.6
   3-methyl-2-oxobutanoate + L-glutamate <=> L-valine zwitterion + 2-oxoglutarate  (intracellular)
   Genes: LILAB_00795 or LILAB_22680 or LILAB_03265 or MetaCyc_GJEO_4529_MONOMER

3. L-Isoleucine:2-oxoglutarate aminotransferase (MNXR31743_i), EC 2.6.1.42, 2.6.1.67
   2-oxoglutarate + L-isoleucine zwitterion <=> (S)-3-methyl-2-oxovalerate + L-glutamate  (intracellular)
   Genes: LILAB_00795 or LILAB_22680 or LILAB_03265 or MetaCyc_GJEO_4529_MONOMER

4. L-Isoleucine:NAD+ oxidoreductase(deaminating) (MNXR14982_i), EC 1.4.1.9
   H2O + L-isoleucine zwitterion + NAD(+) <=> H(+) + NADH(2-) + NH4(+) + (S)-3-methyl-2-oxovalerate  (intracellular)
   Genes: LILAB_03265 or LILAB_00795 or LILAB_22680

5. (R)-2,3-Dihydroxy-3-methylpentanoate hydro-lyase (MNXR1536_i), EC 4.2.1.9
   H2O + (S)-3-methyl-2-oxovalerate <=> (2R,3R)-2,3-dihydroxy-3-methylpentanoate  (intracellular)

6. L-leucine:NAD+ oxidoreductase (deaminating) (MNXR5732_i), EC 1.4.1.9
   H(+) + NADH(2-) + NH4(+) + 4-methyl-2-oxopentanoate <=> L-leucine zwitterion + H2O + NAD(+)  (intracellular)
   Genes: LILAB_03265 or LILAB_00795 or LILAB_22680

7. L-Leucine:2-oxoglutarate aminotransferase (MNXR31792_i), EC 2.6.1.42, 2.6.1.6, 2.6.1.67
   4-methyl-2-oxopentanoate + L-glutamate <=> L-leucine zwitterion + 2-oxoglutarate  (intracellular)
   Genes: LILAB_00795 or LILAB_22680 or LILAB_03265 or MetaCyc_GJEO_4529_MONOMER

8. L-Valine:NAD+ oxidoreductase(deaminating) (MNXR14818_i), EC 1.4.1.23, 1.4.1.9
   H(+) + NADH(2-) + NH4(+) + 3-methyl-2-oxobutanoate <=> L-valine zwitterion + H2O + NAD(+)  (intracellular)
   Genes: LILAB_03265 or LILAB_00795 or LILAB_22680

9. L-Valine:pyruvate aminotransferase (MNXR5342_i), EC 2.6.1.66
   3-methyl-2-oxobutanoate + L-alanine zwitterion <=> L-valine zwitterion + pyruvate  (intracellular)
   Genes: LILAB_00795 or LILAB_03265 or LILAB_22680

10. pyruvate:2-oxobutanoate acetaldehydetransferase (decarboxylating) (MNXR385_i), EC 2.2.1.6, 4.1.3.18
   H(+) + 2-oxobutanoate + pyruvate <=> (S)-2-hydroxy-2-ethyl-3-oxobutanoate + CO(2)  (intracellular)
   Genes: LILAB_21980 or MetaCyc_GJEO_4393_MONOMER

11. pyruvate:pyruvate acetaldehydetransferase (decarboxylating) (MNXR392_i), EC 2.2.1.6, 4.1.3.18
   H(+) + 2 pyruvate <=> CO(2) + 2-acetyllactate  (intracellular)
   Genes: LILAB_21980 or MetaCyc_GJEO_4393_MONOMER

12. L-threonine ammonia-lyase (2-oxobutanoate-forming) (MNXR5058_i), EC 4.3.1.19
   NH4(+) + 2-oxobutanoate <=> L-threonine zwitterion  (intracellular)
   Genes: LILAB_16920 or MetaCyc_GJEO_3370_MONOMER